Cardiolipin Biosynthesis CL(22:5(4Z,7Z,10Z,13Z,16Z)/18:2(9Z,12Z)/18:0/18:1(9Z)) (SMP0243274)

Organism: Homo sapiens
Category: Metabolite Pathway / Metabolic

Summary:
Cardiolipin (CL) is an important component of the inner mitochondrial membrane where it constitutes about 20% of the total lipid composition. It is essential for the optimal function of numerous enzymes that are involved in mitochondrial energy metabolism (Wikipedia). Cardiolipin biosynthesis occurs mainly in the mitochondria, but there also exists an alternative synthesis route for CDP-diacylglycerol that takes place in the endoplasmic reticulum. This second route may supplement this pathway. All membrane-localized enzymes are coloured dark green in the image. First, dihydroxyacetone phosphate (or glycerone phosphate) from glycolysis is used by the cytosolic enzyme glycerol-3-phosphate dehydrogenase [NAD(+)] to synthesize sn-glycerol 3-phosphate. Second, the mitochondrial outer membrane enzyme glycerol-3-phosphate acyltransferase esterifies an acyl-group to the sn-1 position of sn-glycerol 3-phosphate to form 1-acyl-sn-glycerol 3-phosphate (lysophosphatidic acid or LPA). Third, the enzyme 1-acyl-sn-glycerol-3-phosphate acyltransferase converts LPA into phosphatidic acid (PA or 1,2-diacyl-sn-glycerol 3-phosphate) by esterifying an acyl-group to the sn-2 position of the glycerol backbone. PA is then transferred to the inner mitochondrial membrane to continue cardiolipin synthesis. Fourth, magnesium-dependent phosphatidate cytidylyltransferase catalyzes the conversion of PA into CDP-diacylglycerol. Fifth, CDP-diacylglycerol--glycerol-3-phosphate 3-phosphatidyltransferase synthesizes phosphatidylglycerophosphate (PGP). Sixth, phosphatidylglycerophosphatase and protein-tyrosine phosphatase dephosphorylates PGP to form phosphatidylglycerol (PG). Last, cardiolipin synthase catalyzes the synthesis of cardiolipin by transferring a phosphatidyl group from a second CDP-diacylglycerol to PG. It requires a divalent metal cation cofactor.

Reactions among these elements:
1. Dihydroxyacetone phosphate + NADH => Glycerol 3-phosphate + NAD; catalyst: Glycerol-3-phosphate dehydrogenase [NAD(+)], cytoplasmic (GPD1)
2. Osbondoyl-CoA + Glycerol 3-phosphate => Coenzyme A + LysoPA(22:5(4Z,7Z,10Z,13Z,16Z)/0:0); catalyst: Glycerol-3-phosphate acyltransferase (GPAM)
3. LysoPA(22:5(4Z,7Z,10Z,13Z,16Z)/0:0) + Linoleoyl-CoA => PA(22:5(4Z,7Z,10Z,13Z,16Z)/18:2(9Z,12Z)) + Coenzyme A; catalyst: 1-Acyl-sn-glycerol-3-phosphate acyltransferase epsilon (AGPAT5)
4. Cytidine triphosphate + PA(22:5(4Z,7Z,10Z,13Z,16Z)/18:2(9Z,12Z)) => Pyrophosphate + CDP-DG(22:5(4Z,7Z,10Z,13Z,16Z)/18:2(9Z,12Z)); catalyst: Phosphatidate cytidylyltransferase 2 (CDS2)
5. CDP-DG(22:5(4Z,7Z,10Z,13Z,16Z)/18:2(9Z,12Z)) + Glycerol 3-phosphate => PGP(22:5(4Z,7Z,10Z,13Z,16Z)/18:2(9Z,12Z)) + Cytidine monophosphate; catalyst: CDP-diacylglycerol--glycerol-3-phosphate 3-phosphatidyltransferase, mitochondrial (PGS1)

Proteins:
Glycerol-3-phosphate dehydrogenase [NAD(+)], cytoplasmic (GPD1, P21695); 1-Acyl-sn-glycerol-3-phosphate acyltransferase epsilon (AGPAT5, Q9NUQ2); Phosphatidate cytidylyltransferase 2 (CDS2, O95674); CDP-diacylglycerol--glycerol-3-phosphate 3-phosphatidyltransferase, mitochondrial (PGS1, Q32NB8); Phosphatidylglycerophosphatase and protein-tyrosine phosphatase 1 (PTPMT1, Q8WUK0); Cardiolipin synthase (CRLS1, Q9UJA2); Glycerol-3-phosphate acyltransferase

Genes in the diagram:
GPAM

Metabolites:
CDP-DG(18:0/18:1(9Z)); CDP-DG(22:5(4Z,7Z,10Z,13Z,16Z)/18:2(9Z,12Z)); Coenzyme A; Cytidine monophosphate; Cytidine triphosphate; Dihydroxyacetone phosphate; Glycerol 3-phosphate; Hydrogen Ion; Linoleoyl-CoA; LysoPA(22:5(4Z,7Z,10Z,13Z,16Z)/0:0); NAD; NADH; Osbondoyl-CoA; PA(22:5(4Z,7Z,10Z,13Z,16Z)/18:2(9Z,12Z)); PG(16:0/16:0); PGP(22:5(4Z,7Z,10Z,13Z,16Z)/18:2(9Z,12Z)); Phosphate; Pyrophosphate; Water

References:
PMID 16678169, PMID 21173190, PMID 22409430, PMID 18238778, PMID 16460752, PMID 24549054, PMID 7772607, PMID 14702039, PMID 17974005